Murein Recycling in an organism or community that the file does not name
Subsystem of SRR9274689.asm1 (Gibbons-Lab/2021_microbiome_course_data), a genome-scale metabolic model of an organism or community that the file does not name. It holds 11 reactions and 8 genes.
The model file names no subsystems; reactions are grouped by the subsystem or pathway that their identifiers have in BiGG, VMH, KEGG or MetaCyc, so a group may be only a fragment of its pathway.

reaction | equation | compartment | EC | gene rule | PMID
4PCPpp: Tetrapeptide L,D-carboxypeptidase (periplasm) | L-alanine-D-glutamate-meso-2,6-diaminoheptanedioate-D-alanine + H2O → L-alanine-D-glutamate-meso-2,6-diaminoheptanedioate + D-Alanine | periplasm | - | k141_7_7 | -
3PEPTabcpp: Tripeptide (LalaDgluMdap) transport via ABC system (periplasm) | L-alanine-D-glutamate-meso-2,6-diaminoheptanedioate [periplasm] + ATP [cytosol] + H2O [cytosol] → L-alanine-D-glutamate-meso-2,6-diaminoheptanedioate [cytosol] + ADP [cytosol] + H+ [cytosol] + Phosphate [cytosol] | several | - | k141_51_4 | -
UM3PL: UDP-N-acetylmuramate:L-alanyl-gamma-D-glutamyl-meso-diaminopimelate ligase | L-alanine-D-glutamate-meso-2,6-diaminoheptanedioate + ATP + UDP-N-acetylmuramate → ADP + H+ + Phosphate + UDP-N-acetylmuramoyl-L-alanyl-D-gamma-glutamyl-meso-2,6-diaminopimelate | cytosol | - | k141_59_40 | -
4PEPTabcpp: Tetrapeptide (LalaDgluMdapDala) transport via ABC system (periplasm) | L-alanine-D-glutamate-meso-2,6-diaminoheptanedioate-D-alanine [periplasm] + ATP [cytosol] + H2O [cytosol] → L-alanine-D-glutamate-meso-2,6-diaminoheptanedioate-D-alanine [cytosol] + ADP [cytosol] + H+ [cytosol] + Phosphate [cytosol] | several | - | k141_51_4 | -
4PCP: Tetrapeptide L,D-carboxypeptidase | L-alanine-D-glutamate-meso-2,6-diaminoheptanedioate-D-alanine + H2O → L-alanine-D-glutamate-meso-2,6-diaminoheptanedioate + D-Alanine | cytosol | - | k141_215_38 | -
UM4PL: UDP-N-acetylmuramate:L-alanyl-gamma-D-glutamyl-meso-diaminopimelate-D-alanine ligase | L-alanine-D-glutamate-meso-2,6-diaminoheptanedioate-D-alanine + ATP + UDP-N-acetylmuramate → ADP + H+ + Phosphate + UDP-N-acetylmuramoyl-L-alanyl-D-gamma-glutamyl-meso-2,6-diaminopimelate-D-alanine | cytosol | - | k141_59_40 | -
UM4PCP: UDP-N-acetylmuramoyl-L-alanyl-D-gamma-glutamyl-meso-2,6-diaminopimelate-D-alanine L,D-carboxypeptidase | H2O + UDP-N-acetylmuramoyl-L-alanyl-D-gamma-glutamyl-meso-2,6-diaminopimelate-D-alanine → D-Alanine + UDP-N-acetylmuramoyl-L-alanyl-D-gamma-glutamyl-meso-2,6-diaminopimelate | cytosol | - | k141_215_38 | -
ACGAMK: N-acetylglucosamine kinase | N-Acetyl-D-glucosamine + ATP → N-Acetyl-D-glucosamine 6-phosphate + ADP + H+ | cytosol | 2.7.1.59 | k141_122_183 | -
ALAALAD: D-alanine-D-alanine dipeptidase | D-Alanyl-D-alanine + H2O → 2 D-Alanine | cytosol | 3.4.13.22 | k141_268_21 | -
ALAGLUE: L-alanyl-gamma-glutamate epimerase | L-alanine-D-glutamate ⇌ L-alanine-L-glutamate | cytosol | 5.1.1.20 | - | -
LALGP: L-alanyl-gamma-L-glutamate peptidase | L-alanine-L-glutamate + H2O → L-Alanine + L-Glutamate | cytosol | 3.4.13.18 | k141_244_4 or k141_9_150 | -

Genes: k141_51_4, k141_215_38, k141_7_7, k141_122_183, k141_268_21, k141_244_4, k141_9_150, k141_59_40